kaleta_new (LewisLabUCSD/celegans_reconciliation): sulfate activation for sulfonation
Organism: Caenorhabditis elegans
4 reactions and 3 genes.

- Sulfate + ATP → Adenosine 5-phosphosulfate + Diphosphate in the cytosol. Sulfate adenylyltransferase (EC 2.7.7.4), encoded by pps-1 [WBGene00004091]. Synonyms: Sulfurylase, ATP-sulfurylase, Sulfate adenylate transferase
proteins: T14G10.1
citations:
- Adenosine 5-phosphosulfate + ATP → 3-Phosphoadenylyl sulfate + 2 H+ + ADP in the cytosol. Adenylylsulfate kinase (EC 2.7.1.25), encoded by pps-1 [WBGene00004091]. Synonyms: Adenosine-5'phosphosulfate kinase, APS kinase
proteins: T14G10.1
citations:
- H2O + 3-Phosphoadenylyl sulfate → Adenosine 5-phosphosulfate + Phosphate in the cytosol. BPNT2 c (EC 3.1.3.7), encoded by gpap-1 [WBGene00012390]. Synonyms: none
proteins: MONOMER909-4033
citations:
- H2O + 3-Phosphoadenylyl sulfate → Adenosine 5-phosphosulfate + Phosphate in the mitochondrion. BPNT2 m (EC 3.1.3.7), encoded by (bpnt-1 [WBGene00044063]) or (gpap-1 [WBGene00012390]). Synonyms: none
proteins: ZK430.2, MONOMER909-4033
citations:

Genes: pps-1, gpap-1, bpnt-1